Glycerophospholipid metabolism in an organism or community that the file does not name (part 1 of 2)
Subsystem of nonGapfilledEcoliModel (Tjmoutinho/CANYUNs), a genome-scale metabolic model of an organism or community that the file does not name. It holds 224 reactions and 27 genes.
The model file names no subsystems; reactions are grouped by the subsystem or pathway that their identifiers have in BiGG, VMH, KEGG or MetaCyc, so a group may be only a fragment of its pathway.

1. Acyl-(acyl carrier protein):phosphate acyltransferase (C12:0)
   Dodecanoyl-ACP (n-C12:0ACP) + H+ + Phosphate -> Acyl carrier protein + Dodecanoly-phosphate (n-C12:0)  (cytosol)
   Genes: fig_511145_12_peg_1133_b1090_VBIEscCol129921_1133_ or (fig_511145_12_peg_1133_b1090_VBIEscCol129921_1133_ and fig_511145_12_peg_1137_b1094_VBIEscCol129921_1137_)

2. Acyl-phosphate:glycerol-3-phosphate acyltransferase (C12:0)
   Dodecanoly-phosphate (n-C12:0) + Glycerol 3-phosphate -> 1-dodecanoyl-sn-glycerol 3-phosphate + H+ + Phosphate  (cytosol)
   Genes: fig_511145_12_peg_3152_b3059_VBIEscCol129921_3152_

3. 1-tetradecanoyl-sn-glycerol 3-phosphate O-acyltransferase (n-C12:0), EC 2.3.1.51
   1-dodecanoyl-sn-glycerol 3-phosphate + Dodecanoyl-ACP (n-C12:0ACP) -> Acyl carrier protein + 1,2-didodecanoyl-sn-glycerol 3-phosphate  (cytosol)
   Genes: fig_511145_12_peg_3112_b3018_VBIEscCol129921_3112_

4. CDP-diacylglycerol synthetase (n-C12:0), EC 2.7.7.41
   CTP + H+ + 1,2-didodecanoyl-sn-glycerol 3-phosphate -> CDP-1,2-didodecanoylglycerol + Diphosphate  (cytosol)
   Genes: fig_511145_12_peg_1472_b1409_VBIEscCol129921_1472_ or fig_511145_12_peg_182_b0175_VBIEscCol129921_0182_

5. CDP-Diacylglycerol pyrophostatase (n-C12:0), EC 3.6.1.26
   CDP-1,2-didodecanoylglycerol + H2O -> CMP + 2 H+ + 1,2-didodecanoyl-sn-glycerol 3-phosphate  (cytosol)
   Genes: fig_511145_12_peg_4035_b3918_VBIEscCol129921_4035_

6. Phosphatidate phosphatase (n-C12:0)
   H2O + 1,2-didodecanoyl-sn-glycerol 3-phosphate -> 1,2-Diacyl-sn-glycerol (didodecanoyl, n-C12:0) + Phosphate  (cytosol)
   Genes: fig_511145_12_peg_1329_b1278_VBIEscCol129921_1329_

7. Diacylglycerol kinase (n-C12:0)
   1,2-Diacyl-sn-glycerol (didodecanoyl, n-C12:0) + ATP -> ADP + H+ + 1,2-didodecanoyl-sn-glycerol 3-phosphate  (cytosol)
   Genes: fig_511145_12_peg_4159_b4042_VBIEscCol129921_4159_

8. Phosphatidylglycerol synthase (n-C12:0), EC 2.7.8.5
   CDP-1,2-didodecanoylglycerol + Glycerol 3-phosphate -> CMP + H+ + Phosphatidylglycerophosphate (didodecanoyl, n-C12:0)  (cytosol)
   Genes: fig_511145_12_peg_1993_b1912_VBIEscCol129921_1993_

9. Phosphatidylglycerol phosphate phosphatase (n-C14:0), EC 3.1.3.27
   H2O + Phosphatidylglycerophosphate (didodecanoyl, n-C12:0) -> Phosphatidylglycerol (didodecanoyl, n-C12:0) + Phosphate  (cytosol)
   Genes: fig_511145_12_peg_1329_b1278_VBIEscCol129921_1329_ or fig_511145_12_peg_434_b0418_VBIEscCol129921_0434_

10. Phosphatidylserine syntase (n-C12:0), EC 2.7.8.8
   CDP-1,2-didodecanoylglycerol + L-Serine -> CMP + H+ + Phosphatidylserine (didodecanoyl, n-C12:0)  (cytosol)
   Genes: fig_511145_12_peg_2688_b2585_VBIEscCol129921_2688_

11. Phosphatidylserine decarboxylase (n-C12:0), EC 4.1.1.65
   H+ + Phosphatidylserine (didodecanoyl, n-C12:0) -> CO2 + Phosphatidylethanolamine (didodecanoyl, n-C12:0)  (cytosol)
   Genes: fig_511145_12_peg_4294_b4160_VBIEscCol129921_4294_

12. Acylphosphatase (C12:0)
   Dodecanoly-phosphate (n-C12:0) + H2O -> Dodecanoate (n-C12:0) + 2 H+ + Phosphate  (cytosol)
   Genes: fig_511145_12_peg_1003_b0968_VBIEscCol129921_1003_

13. 2-acyl-glycerophospho-ethanolamine acyltransferase (n-C12:0)
   2-Acyl-sn-glycero-3-phosphoethanolamine (n-C12:0) + ATP + Dodecanoate (n-C12:0) -> AMP + Phosphatidylethanolamine (didodecanoyl, n-C12:0) + Diphosphate  (cytosol)
   Genes: fig_511145_12_peg_2934_b2836_VBIEscCol129921_2934_

14. 2-acyl-glycerophospho-glycerol acyltransferase (n-C12:0)
   2-Acyl-sn-glycero-3-phosphoglycerol (n-C12:0) + ATP + Dodecanoate (n-C12:0) -> AMP + Phosphatidylglycerol (didodecanoyl, n-C12:0) + Diphosphate  (cytosol)
   Genes: fig_511145_12_peg_2934_b2836_VBIEscCol129921_2934_

15. Acyl-(acyl carrier protein):phosphate acyltransferase (C14:0)
   H+ + Myristoyl-ACP (n-C14:0ACP) + Phosphate -> Acyl carrier protein + Tetradecanoyl-phosphate (n-C14:0)  (cytosol)
   Genes: fig_511145_12_peg_1133_b1090_VBIEscCol129921_1133_ or (fig_511145_12_peg_1133_b1090_VBIEscCol129921_1133_ and fig_511145_12_peg_1137_b1094_VBIEscCol129921_1137_)

16. Acyl-phosphate:glycerol-3-phosphate acyltransferase (C14:0)
   Glycerol 3-phosphate + Tetradecanoyl-phosphate (n-C14:0) -> 1-tetradecanoyl-sn-glycerol 3-phosphate + H+ + Phosphate  (cytosol)
   Genes: fig_511145_12_peg_3152_b3059_VBIEscCol129921_3152_

17. 1-tetradecanoyl-sn-glycerol 3-phosphate O-acyltransferase (n-C14:0), EC 2.3.1.51
   1-tetradecanoyl-sn-glycerol 3-phosphate + Myristoyl-ACP (n-C14:0ACP) -> Acyl carrier protein + 1,2-ditetradecanoyl-sn-glycerol 3-phosphate  (cytosol)
   Genes: fig_511145_12_peg_3112_b3018_VBIEscCol129921_3112_

18. CDP-diacylglycerol synthetase (n-C14:0), EC 2.7.7.41
   CTP + H+ + 1,2-ditetradecanoyl-sn-glycerol 3-phosphate -> CDP-1,2-ditetradecanoylglycerol + Diphosphate  (cytosol)
   Genes: fig_511145_12_peg_1472_b1409_VBIEscCol129921_1472_ or fig_511145_12_peg_182_b0175_VBIEscCol129921_0182_

19. CDP-Diacylglycerol pyrophostatase (n-C14:0), EC 3.6.1.26
   CDP-1,2-ditetradecanoylglycerol + H2O -> CMP + 2 H+ + 1,2-ditetradecanoyl-sn-glycerol 3-phosphate  (cytosol)
   Genes: fig_511145_12_peg_4035_b3918_VBIEscCol129921_4035_

20. Phosphatidate phosphatase (n-C14:0)
   H2O + 1,2-ditetradecanoyl-sn-glycerol 3-phosphate -> 1,2-Diacyl-sn-glycerol (ditetradecanoyl, n-C14:0) + Phosphate  (cytosol)
   Genes: fig_511145_12_peg_1329_b1278_VBIEscCol129921_1329_

21. Diacylglycerol kinase (n-C14:0)
   1,2-Diacyl-sn-glycerol (ditetradecanoyl, n-C14:0) + ATP -> ADP + H+ + 1,2-ditetradecanoyl-sn-glycerol 3-phosphate  (cytosol)
   Genes: fig_511145_12_peg_4159_b4042_VBIEscCol129921_4159_

22. Phosphatidylglycerol synthase (n-C14:0)
   CDP-1,2-ditetradecanoylglycerol + Glycerol 3-phosphate -> CMP + H+ + Phosphatidylglycerophosphate (ditetradecanoyl, n-C14:0)  (cytosol)
   Genes: fig_511145_12_peg_1993_b1912_VBIEscCol129921_1993_

23. Phosphatidylglycerol phosphate phosphatase (n-C14:0)
   H2O + Phosphatidylglycerophosphate (ditetradecanoyl, n-C14:0) -> Phosphatidylglycerol (ditetradecanoyl, n-C14:0) + Phosphate  (cytosol)
   Genes: fig_511145_12_peg_1329_b1278_VBIEscCol129921_1329_ or fig_511145_12_peg_434_b0418_VBIEscCol129921_0434_

24. Phosphatidylserine syntase (n-C14:0)
   CDP-1,2-ditetradecanoylglycerol + L-Serine -> CMP + H+ + Phosphatidylserine (ditetradecanoyl, n-C14:0)  (cytosol)
   Genes: fig_511145_12_peg_2688_b2585_VBIEscCol129921_2688_

25. Phosphatidylserine decarboxylase (n-C14:0)
   H+ + Phosphatidylserine (ditetradecanoyl, n-C14:0) -> CO2 + Phosphatidylethanolamine (ditetradecanoyl, n-C14:0)  (cytosol)
   Genes: fig_511145_12_peg_4294_b4160_VBIEscCol129921_4294_

26. Acylphosphatase (C14:0)
   H2O + Tetradecanoyl-phosphate (n-C14:0) -> 2 H+ + Phosphate + Tetradecanoate (n-C14:0)  (cytosol)
   Genes: fig_511145_12_peg_1003_b0968_VBIEscCol129921_1003_

27. 2-acyl-glycerophospho-ethanolamine acyltransferase (n-C14:0)
   2-Acyl-sn-glycero-3-phosphoethanolamine (n-C14:0) + ATP + Tetradecanoate (n-C14:0) -> AMP + Phosphatidylethanolamine (ditetradecanoyl, n-C14:0) + Diphosphate  (cytosol)
   Genes: fig_511145_12_peg_2934_b2836_VBIEscCol129921_2934_

28. 2-acyl-glycerophospho-glycerol acyltransferase (n-C14:0)
   2-Acyl-sn-glycero-3-phosphoglycerol (n-C14:0) + ATP + Tetradecanoate (n-C14:0) -> AMP + Phosphatidylglycerol (ditetradecanoyl, n-C14:0) + Diphosphate  (cytosol)
   Genes: fig_511145_12_peg_2934_b2836_VBIEscCol129921_2934_

29. Acyl-(acyl carrier protein):phosphate acyltransferase (C14:1)
   H+ + Phosphate + Cis-tetradec-7-enoyl-[acyl-carrier protein] (n-C14:1) -> Acyl carrier protein + Tetradecanoyl-phosphate (n-C14:1)  (cytosol)
   Genes: fig_511145_12_peg_1133_b1090_VBIEscCol129921_1133_ or (fig_511145_12_peg_1133_b1090_VBIEscCol129921_1133_ and fig_511145_12_peg_1137_b1094_VBIEscCol129921_1137_)

30. Acyl-phosphate:glycerol-3-phosphate acyltransferase (C14:1)
   Glycerol 3-phosphate + Tetradecanoyl-phosphate (n-C14:1) -> 1-tetradec-7-enoyl-sn-glycerol 3-phosphate + H+ + Phosphate  (cytosol)
   Genes: fig_511145_12_peg_3152_b3059_VBIEscCol129921_3152_

31. 1-tetradec-7-enoyl-sn-glycerol 3-phosphate O-acyltransferase (n-C14:1), EC 2.3.1.51
   1-tetradec-7-enoyl-sn-glycerol 3-phosphate + Cis-tetradec-7-enoyl-[acyl-carrier protein] (n-C14:1) -> Acyl carrier protein + 1,2-ditetradec-7-enoyl-sn-glycerol 3-phosphate  (cytosol)
   Genes: fig_511145_12_peg_3112_b3018_VBIEscCol129921_3112_

32. CDP-diacylglycerol synthetase (n-C14:1), EC 2.7.7.41
   CTP + H+ + 1,2-ditetradec-7-enoyl-sn-glycerol 3-phosphate -> CDP-1,2-ditetradec-7-enoylglycerol + Diphosphate  (cytosol)
   Genes: fig_511145_12_peg_1472_b1409_VBIEscCol129921_1472_ or fig_511145_12_peg_182_b0175_VBIEscCol129921_0182_

33. CDP-Diacylglycerol pyrophostatase (n-C14:1), EC 3.6.1.26
   CDP-1,2-ditetradec-7-enoylglycerol + H2O -> CMP + 2 H+ + 1,2-ditetradec-7-enoyl-sn-glycerol 3-phosphate  (cytosol)
   Genes: fig_511145_12_peg_4035_b3918_VBIEscCol129921_4035_

34. Phosphatidate phosphatase (n-C14:1)
   H2O + 1,2-ditetradec-7-enoyl-sn-glycerol 3-phosphate -> 1,2-Diacyl-sn-glycerol (ditetradec-7-enoyl, n-C14:1) + Phosphate  (cytosol)
   Genes: fig_511145_12_peg_1329_b1278_VBIEscCol129921_1329_

35. Diacylglycerol kinase (n-C14:1)
   1,2-Diacyl-sn-glycerol (ditetradec-7-enoyl, n-C14:1) + ATP -> ADP + H+ + 1,2-ditetradec-7-enoyl-sn-glycerol 3-phosphate  (cytosol)
   Genes: fig_511145_12_peg_4159_b4042_VBIEscCol129921_4159_

36. Phosphatidylglycerol synthase (n-C14:1)
   CDP-1,2-ditetradec-7-enoylglycerol + Glycerol 3-phosphate -> CMP + H+ + Phosphatidylglycerophosphate (ditetradec-7-enoyl, n-C14:1)  (cytosol)
   Genes: fig_511145_12_peg_1993_b1912_VBIEscCol129921_1993_

37. Phosphatidylglycerol phosphate phosphatase (n-C14:1)
   H2O + Phosphatidylglycerophosphate (ditetradec-7-enoyl, n-C14:1) -> Phosphatidylglycerol (ditetradec-7-enoyl, n-C14:1) + Phosphate  (cytosol)
   Genes: fig_511145_12_peg_1329_b1278_VBIEscCol129921_1329_ or fig_511145_12_peg_434_b0418_VBIEscCol129921_0434_

38. Phosphatidylserine syntase (n-C14:1)
   CDP-1,2-ditetradec-7-enoylglycerol + L-Serine -> CMP + H+ + Phosphatidylserine (ditetradec-7-enoyl, n-C14:1)  (cytosol)
   Genes: fig_511145_12_peg_2688_b2585_VBIEscCol129921_2688_

39. Phosphatidylserine decarboxylase (n-C14:1)
   H+ + Phosphatidylserine (ditetradec-7-enoyl, n-C14:1) -> CO2 + Phosphatidylethanolamine (ditetradec-7-enoyl, n-C14:1)  (cytosol)
   Genes: fig_511145_12_peg_4294_b4160_VBIEscCol129921_4294_

40. Acylphosphatase (C14:1)
   H2O + Tetradecanoyl-phosphate (n-C14:1) -> 2 H+ + Phosphate + Tetradecenoate (n-C14:1)  (cytosol)
   Genes: fig_511145_12_peg_1003_b0968_VBIEscCol129921_1003_

41. 2-acyl-glycerophospho-ethanolamine acyltransferase (n-C14:1)
   2-Acyl-sn-glycero-3-phosphoethanolamine (n-C14:1) + ATP + Tetradecenoate (n-C14:1) -> AMP + Phosphatidylethanolamine (ditetradec-7-enoyl, n-C14:1) + Diphosphate  (cytosol)
   Genes: fig_511145_12_peg_2934_b2836_VBIEscCol129921_2934_

42. 2-acyl-glycerophospho-glycerol acyltransferase (n-C14:1)
   2-Acyl-sn-glycero-3-phosphoglycerol (n-C14:1) + ATP + Tetradecenoate (n-C14:1) -> AMP + Phosphatidylglycerol (ditetradec-7-enoyl, n-C14:1) + Diphosphate  (cytosol)
   Genes: fig_511145_12_peg_2934_b2836_VBIEscCol129921_2934_

43. Acyl-(acyl carrier protein):phosphate acyltransferase (C16:0)
   H+ + Palmitoyl-ACP (n-C16:0ACP) + Phosphate -> Acyl carrier protein + Hexadecanoyl-phosphate (n-C16:0)  (cytosol)
   Genes: fig_511145_12_peg_1133_b1090_VBIEscCol129921_1133_ or (fig_511145_12_peg_1133_b1090_VBIEscCol129921_1133_ and fig_511145_12_peg_1137_b1094_VBIEscCol129921_1137_)

44. Acyl-phosphate:glycerol-3-phosphate acyltransferase (C16:0)
   Glycerol 3-phosphate + Hexadecanoyl-phosphate (n-C16:0) -> 1-hexadecanoyl-sn-glycerol 3-phosphate + H+ + Phosphate  (cytosol)
   Genes: fig_511145_12_peg_3152_b3059_VBIEscCol129921_3152_

45. 1-hexadecanoyl-sn-glycerol 3-phosphate O-acyltransferase (n-C16:0), EC 2.3.1.51
   1-hexadecanoyl-sn-glycerol 3-phosphate + Palmitoyl-ACP (n-C16:0ACP) -> Acyl carrier protein + 1,2-dihexadecanoyl-sn-glycerol 3-phosphate  (cytosol)
   Genes: fig_511145_12_peg_3112_b3018_VBIEscCol129921_3112_

46. CDP-diacylglycerol synthetase (n-C16:0), EC 2.7.7.41
   CTP + H+ + 1,2-dihexadecanoyl-sn-glycerol 3-phosphate -> CDP-1,2-dihexadecanoylglycerol + Diphosphate  (cytosol)
   Genes: fig_511145_12_peg_1472_b1409_VBIEscCol129921_1472_ or fig_511145_12_peg_182_b0175_VBIEscCol129921_0182_

47. CDP-Diacylglycerol pyrophostatase (n-C16:0), EC 3.6.1.26
   CDP-1,2-dihexadecanoylglycerol + H2O -> CMP + 2 H+ + 1,2-dihexadecanoyl-sn-glycerol 3-phosphate  (cytosol)
   Genes: fig_511145_12_peg_4035_b3918_VBIEscCol129921_4035_

48. Phosphatidate phosphatase (n-C16:0), EC 3.1.3.4
   H2O + 1,2-dihexadecanoyl-sn-glycerol 3-phosphate -> 1,2-Diacyl-sn-glycerol (dihexadecanoyl, n-C16:0) + Phosphate  (cytosol)
   Genes: fig_511145_12_peg_1329_b1278_VBIEscCol129921_1329_

49. Diacylglycerol kinase (n-C16:0), EC 2.7.1.107
   1,2-Diacyl-sn-glycerol (dihexadecanoyl, n-C16:0) + ATP -> ADP + H+ + 1,2-dihexadecanoyl-sn-glycerol 3-phosphate  (cytosol)
   Genes: fig_511145_12_peg_4159_b4042_VBIEscCol129921_4159_

50. Phosphatidylglycerol synthase (n-C16:0), EC 2.7.8.5
   CDP-1,2-dihexadecanoylglycerol + Glycerol 3-phosphate -> CMP + H+ + Phosphatidylglycerophosphate (dihexadecanoyl, n-C16:0)  (cytosol)
   Genes: fig_511145_12_peg_1993_b1912_VBIEscCol129921_1993_

51. Phosphatidylglycerol phosphate phosphatase (n-C16:0), EC 3.1.3.27
   H2O + Phosphatidylglycerophosphate (dihexadecanoyl, n-C16:0) -> Phosphatidylglycerol (dihexadecanoyl, n-C16:0) + Phosphate  (cytosol)
   Genes: fig_511145_12_peg_1329_b1278_VBIEscCol129921_1329_ or fig_511145_12_peg_434_b0418_VBIEscCol129921_0434_

52. Phosphatidylserine syntase (n-C16:0), EC 2.7.8.8
   CDP-1,2-dihexadecanoylglycerol + L-Serine -> CMP + H+ + Phosphatidylserine (dihexadecanoyl, n-C16:0)  (cytosol)
   Genes: fig_511145_12_peg_2688_b2585_VBIEscCol129921_2688_

53. Phosphatidylserine decarboxylase (n-C16:0), EC 4.1.1.65
   H+ + Phosphatidylserine (dihexadecanoyl, n-C16:0) -> CO2 + Phosphatidylethanolamine (dihexadecanoyl, n-C16:0)  (cytosol)
   Genes: fig_511145_12_peg_4294_b4160_VBIEscCol129921_4294_

54. Acylphosphatase (C16:0)
   H2O + Hexadecanoyl-phosphate (n-C16:0) -> 2 H+ + Hexadecanoate (n-C16:0) + Phosphate  (cytosol)
   Genes: fig_511145_12_peg_1003_b0968_VBIEscCol129921_1003_

55. 2-acyl-glycerophospho-ethanolamine acyltransferase (n-C16:0), EC 2.3.1.40
   2-Acyl-sn-glycero-3-phosphoethanolamine (n-C16:0) + ATP + Hexadecanoate (n-C16:0) -> AMP + Phosphatidylethanolamine (dihexadecanoyl, n-C16:0) + Diphosphate  (cytosol)
   Genes: fig_511145_12_peg_2934_b2836_VBIEscCol129921_2934_

56. 2-acyl-glycerophospho-glycerol acyltransferase (n-C16:0)
   2-Acyl-sn-glycero-3-phosphoglycerol (n-C16:0) + ATP + Hexadecanoate (n-C16:0) -> AMP + Phosphatidylglycerol (dihexadecanoyl, n-C16:0) + Diphosphate  (cytosol)
   Genes: fig_511145_12_peg_2934_b2836_VBIEscCol129921_2934_

57. Acyl-(acyl carrier protein):phosphate acyltransferase (C16:1)
   H+ + Cis-hexadec-9-enoyl-[acyl-carrier protein] (n-C16:1) + Phosphate -> Acyl carrier protein + Hexadecanoyl-phosphate (n-C16:1)  (cytosol)
   Genes: fig_511145_12_peg_1133_b1090_VBIEscCol129921_1133_ or (fig_511145_12_peg_1133_b1090_VBIEscCol129921_1133_ and fig_511145_12_peg_1137_b1094_VBIEscCol129921_1137_)

58. Acyl-phosphate:glycerol-3-phosphate acyltransferase (C16:1)
   Glycerol 3-phosphate + Hexadecanoyl-phosphate (n-C16:1) -> 1-hexadec-9-enoyl-sn-glycerol 3-phosphate + H+ + Phosphate  (cytosol)
   Genes: fig_511145_12_peg_3152_b3059_VBIEscCol129921_3152_

59. 1-hexadec-7-enoyl-sn-glycerol 3-phosphate O-acyltransferase (n-C16:1), EC 2.3.1.51
   1-hexadec-9-enoyl-sn-glycerol 3-phosphate + Cis-hexadec-9-enoyl-[acyl-carrier protein] (n-C16:1) -> Acyl carrier protein + 1,2-dihexadec-9-enoyl-sn-glycerol 3-phosphate  (cytosol)
   Genes: fig_511145_12_peg_3112_b3018_VBIEscCol129921_3112_

60. CDP-diacylglycerol synthetase (n-C16:1), EC 2.7.7.41
   CTP + H+ + 1,2-dihexadec-9-enoyl-sn-glycerol 3-phosphate -> CDP-1,2-dihexadec-9-enoylglycerol + Diphosphate  (cytosol)
   Genes: fig_511145_12_peg_1472_b1409_VBIEscCol129921_1472_ or fig_511145_12_peg_182_b0175_VBIEscCol129921_0182_

61. CDP-Diacylglycerol pyrophostatase (n-C16:1), EC 3.6.1.26
   CDP-1,2-dihexadec-9-enoylglycerol + H2O -> CMP + 2 H+ + 1,2-dihexadec-9-enoyl-sn-glycerol 3-phosphate  (cytosol)
   Genes: fig_511145_12_peg_4035_b3918_VBIEscCol129921_4035_

62. Phosphatidate phosphatase (n-C16:1)
   H2O + 1,2-dihexadec-9-enoyl-sn-glycerol 3-phosphate -> 1,2-Diacyl-sn-glycerol (dihexadec-9-enoyl, n-C16:1) + Phosphate  (cytosol)
   Genes: fig_511145_12_peg_1329_b1278_VBIEscCol129921_1329_

63. Diacylglycerol kinase (n-C16:1)
   1,2-Diacyl-sn-glycerol (dihexadec-9-enoyl, n-C16:1) + ATP -> ADP + H+ + 1,2-dihexadec-9-enoyl-sn-glycerol 3-phosphate  (cytosol)
   Genes: fig_511145_12_peg_4159_b4042_VBIEscCol129921_4159_

64. Phosphatidylglycerol synthase (n-C16:1), EC 2.7.8.5
   CDP-1,2-dihexadec-9-enoylglycerol + Glycerol 3-phosphate -> CMP + H+ + Phosphatidylglycerophosphate (dihexadec-9-enoyl, n-C16:1)  (cytosol)
   Genes: fig_511145_12_peg_1993_b1912_VBIEscCol129921_1993_

65. Phosphatidylglycerol phosphate phosphatase (n-C16:1), EC 3.1.3.27
   H2O + Phosphatidylglycerophosphate (dihexadec-9-enoyl, n-C16:1) -> Phosphatidylglycerol (dihexadec-9-enoyl, n-C16:1) + Phosphate  (cytosol)
   Genes: fig_511145_12_peg_1329_b1278_VBIEscCol129921_1329_ or fig_511145_12_peg_434_b0418_VBIEscCol129921_0434_

66. Phosphatidylserine syntase (n-C16:1), EC 2.7.8.8
   CDP-1,2-dihexadec-9-enoylglycerol + L-Serine -> CMP + H+ + Phosphatidylserine (dihexadec-9-enoyl, n-C16:1)  (cytosol)
   Genes: fig_511145_12_peg_2688_b2585_VBIEscCol129921_2688_

67. Phosphatidylserine decarboxylase (n-C16:1), EC 4.1.1.65
   H+ + Phosphatidylserine (dihexadec-9-enoyl, n-C16:1) -> CO2 + Phosphatidylethanolamine (dihexadec-9enoyl, n-C16:1)  (cytosol)
   Genes: fig_511145_12_peg_4294_b4160_VBIEscCol129921_4294_

68. Acylphosphatase (C16:1)
   H2O + Hexadecanoyl-phosphate (n-C16:1) -> 2 H+ + Hexadecenoate (n-C16:1) + Phosphate  (cytosol)
   Genes: fig_511145_12_peg_1003_b0968_VBIEscCol129921_1003_

69. 2-acyl-glycerophospho-ethanolamine acyltransferase (n-C16:1)
   2-Acyl-sn-glycero-3-phosphoethanolamine (n-C16:1) + ATP + Hexadecenoate (n-C16:1) -> AMP + Phosphatidylethanolamine (dihexadec-9enoyl, n-C16:1) + Diphosphate  (cytosol)
   Genes: fig_511145_12_peg_2934_b2836_VBIEscCol129921_2934_

70. 2-acyl-glycerophospho-glycerol acyltransferase (n-C16:1)
   2-Acyl-sn-glycero-3-phosphoglycerol (n-C16:1) + ATP + Hexadecenoate (n-C16:1) -> AMP + Phosphatidylglycerol (dihexadec-9-enoyl, n-C16:1) + Diphosphate  (cytosol)
   Genes: fig_511145_12_peg_2934_b2836_VBIEscCol129921_2934_

71. Acyl-(acyl carrier protein):phosphate acyltransferase (C18:0)
   H+ + Octadecanoyl-ACP (n-C18:0ACP) + Phosphate -> Acyl carrier protein + Octadecanoyl-phosphate (n-C18:0)  (cytosol)
   Genes: fig_511145_12_peg_1133_b1090_VBIEscCol129921_1133_ or (fig_511145_12_peg_1133_b1090_VBIEscCol129921_1133_ and fig_511145_12_peg_1137_b1094_VBIEscCol129921_1137_)

72. Acyl-phosphate:glycerol-3-phosphate acyltransferase (C18:0)
   Glycerol 3-phosphate + Octadecanoyl-phosphate (n-C18:0) -> 1-octadecanoyl-sn-glycerol 3-phosphate + H+ + Phosphate  (cytosol)
   Genes: fig_511145_12_peg_3152_b3059_VBIEscCol129921_3152_

73. 1-octadecanoyl-sn-glycerol 3-phosphate O-acyltransferase (n-C18:0), EC 2.3.1.51
   1-octadecanoyl-sn-glycerol 3-phosphate + Octadecanoyl-ACP (n-C18:0ACP) -> Acyl carrier protein + 1,2-dioctadecanoyl-sn-glycerol 3-phosphate  (cytosol)
   Genes: fig_511145_12_peg_3112_b3018_VBIEscCol129921_3112_

74. CDP-diacylglycerol synthetase (n-C18:0), EC 2.7.7.41
   CTP + H+ + 1,2-dioctadecanoyl-sn-glycerol 3-phosphate -> CDP-1,2-dioctadecanoylglycerol + Diphosphate  (cytosol)
   Genes: fig_511145_12_peg_1472_b1409_VBIEscCol129921_1472_ or fig_511145_12_peg_182_b0175_VBIEscCol129921_0182_

75. CDP-Diacylglycerol pyrophostatase (n-C18:0), EC 3.6.1.26
   CDP-1,2-dioctadecanoylglycerol + H2O -> CMP + 2 H+ + 1,2-dioctadecanoyl-sn-glycerol 3-phosphate  (cytosol)
   Genes: fig_511145_12_peg_4035_b3918_VBIEscCol129921_4035_

76. Phosphatidate phosphatase (n-C18:0)
   H2O + 1,2-dioctadecanoyl-sn-glycerol 3-phosphate -> 1,2-Diacyl-sn-glycerol (dioctadecanoyl, n-C18:0) + Phosphate  (cytosol)
   Genes: fig_511145_12_peg_1329_b1278_VBIEscCol129921_1329_

77. Diacylglycerol kinase (n-C18:0)
   1,2-Diacyl-sn-glycerol (dioctadecanoyl, n-C18:0) + ATP -> ADP + H+ + 1,2-dioctadecanoyl-sn-glycerol 3-phosphate  (cytosol)
   Genes: fig_511145_12_peg_4159_b4042_VBIEscCol129921_4159_

78. Phosphatidylglycerol synthase (n-C18:0), EC 2.7.8.5
   CDP-1,2-dioctadecanoylglycerol + Glycerol 3-phosphate -> CMP + H+ + Phosphatidylglycerophosphate (dioctadecanoyl, n-C18:0)  (cytosol)
   Genes: fig_511145_12_peg_1993_b1912_VBIEscCol129921_1993_

79. Phosphatidylglycerol phosphate phosphatase (n-C18:0), EC 3.1.3.27
   H2O + Phosphatidylglycerophosphate (dioctadecanoyl, n-C18:0) -> Phosphatidylglycerol (dioctadecanoyl, n-C18:0) + Phosphate  (cytosol)
   Genes: fig_511145_12_peg_1329_b1278_VBIEscCol129921_1329_ or fig_511145_12_peg_434_b0418_VBIEscCol129921_0434_

80. Phosphatidylserine syntase (n-C18:0), EC 2.7.8.8
   CDP-1,2-dioctadecanoylglycerol + L-Serine -> CMP + H+ + Phosphatidylserine (dioctadecanoyl, n-C18:0)  (cytosol)
   Genes: fig_511145_12_peg_2688_b2585_VBIEscCol129921_2688_

81. Phosphatidylserine decarboxylase (n-C18:0), EC 4.1.1.65
   H+ + Phosphatidylserine (dioctadecanoyl, n-C18:0) -> CO2 + Phosphatidylethanolamine (dioctadecanoyl, n-C18:0)  (cytosol)
   Genes: fig_511145_12_peg_4294_b4160_VBIEscCol129921_4294_

82. Acylphosphatase (C18:0)
   H2O + Octadecanoyl-phosphate (n-C18:0) -> 2 H+ + Octadecanoate (n-C18:0) + Phosphate  (cytosol)
   Genes: fig_511145_12_peg_1003_b0968_VBIEscCol129921_1003_

83. 2-acyl-glycerophospho-ethanolamine acyltransferase (n-C18:0), EC 2.3.1.40
   2-Acyl-sn-glycero-3-phosphoethanolamine (n-C18:0) + ATP + Octadecanoate (n-C18:0) -> AMP + Phosphatidylethanolamine (dioctadecanoyl, n-C18:0) + Diphosphate  (cytosol)
   Genes: fig_511145_12_peg_2934_b2836_VBIEscCol129921_2934_

84. 2-acyl-glycerophospho-glycerol acyltransferase (n-C18:0)
   2-Acyl-sn-glycero-3-phosphoglycerol (n-C18:0) + ATP + Octadecanoate (n-C18:0) -> AMP + Phosphatidylglycerol (dioctadecanoyl, n-C18:0) + Diphosphate  (cytosol)
   Genes: fig_511145_12_peg_2934_b2836_VBIEscCol129921_2934_

85. Acyl-(acyl carrier protein):phosphate acyltransferase (C18:1)
   H+ + Cis-octadec-11-enoyl-[acyl-carrier protein] (n-C18:1) + Phosphate -> Acyl carrier protein + Octadecanoyl-phosphate (n-C18:1)  (cytosol)
   Genes: fig_511145_12_peg_1133_b1090_VBIEscCol129921_1133_ or (fig_511145_12_peg_1133_b1090_VBIEscCol129921_1133_ and fig_511145_12_peg_1137_b1094_VBIEscCol129921_1137_)

86. Acyl-phosphate:glycerol-3-phosphate acyltransferase (C18:1)
   Glycerol 3-phosphate + Octadecanoyl-phosphate (n-C18:1) -> 1-octadec-11-enoyl-sn-glycerol 3-phosphate + H+ + Phosphate  (cytosol)
   Genes: fig_511145_12_peg_3152_b3059_VBIEscCol129921_3152_

87. 1-octadec-7-enoyl-sn-glycerol 3-phosphate O-acyltransferase (n-C18:1), EC 2.3.1.51
   1-octadec-11-enoyl-sn-glycerol 3-phosphate + Cis-octadec-11-enoyl-[acyl-carrier protein] (n-C18:1) -> Acyl carrier protein + 1,2-dioctadec-11-enoyl-sn-glycerol 3-phosphate  (cytosol)
   Genes: fig_511145_12_peg_3112_b3018_VBIEscCol129921_3112_

88. CDP-diacylglycerol synthetase (n-C18:1), EC 2.7.7.41
   CTP + H+ + 1,2-dioctadec-11-enoyl-sn-glycerol 3-phosphate -> CDP-1,2-dioctadec-11-enoylglycerol + Diphosphate  (cytosol)
   Genes: fig_511145_12_peg_1472_b1409_VBIEscCol129921_1472_ or fig_511145_12_peg_182_b0175_VBIEscCol129921_0182_

89. CDP-Diacylglycerol pyrophostatase (n-C18:1), EC 3.6.1.26
   CDP-1,2-dioctadec-11-enoylglycerol + H2O -> CMP + 2 H+ + 1,2-dioctadec-11-enoyl-sn-glycerol 3-phosphate  (cytosol)
   Genes: fig_511145_12_peg_4035_b3918_VBIEscCol129921_4035_

90. Phosphatidate phosphatase (n-C18:1)
   H2O + 1,2-dioctadec-11-enoyl-sn-glycerol 3-phosphate -> 1,2-Diacyl-sn-glycerol (dioctadec-11-enoyl, n-C18:1) + Phosphate  (cytosol)
   Genes: fig_511145_12_peg_1329_b1278_VBIEscCol129921_1329_

91. Diacylglycerol kinase (n-C18:1)
   1,2-Diacyl-sn-glycerol (dioctadec-11-enoyl, n-C18:1) + ATP -> ADP + H+ + 1,2-dioctadec-11-enoyl-sn-glycerol 3-phosphate  (cytosol)
   Genes: fig_511145_12_peg_4159_b4042_VBIEscCol129921_4159_

92. Phosphatidylglycerol synthase (n-C18:1), EC 2.7.8.5
   CDP-1,2-dioctadec-11-enoylglycerol + Glycerol 3-phosphate -> CMP + H+ + Phosphatidylglycerophosphate (dioctadec-11-enoyl, n-C18:1)  (cytosol)
   Genes: fig_511145_12_peg_1993_b1912_VBIEscCol129921_1993_

93. Phosphatidylglycerol phosphate phosphatase (n-C18:1), EC 3.1.3.27
   H2O + Phosphatidylglycerophosphate (dioctadec-11-enoyl, n-C18:1) -> Phosphatidylglycerol (dioctadec-11-enoyl, n-C18:1) + Phosphate  (cytosol)
   Genes: fig_511145_12_peg_1329_b1278_VBIEscCol129921_1329_ or fig_511145_12_peg_434_b0418_VBIEscCol129921_0434_

94. Phosphatidylserine syntase (n-C18:1), EC 2.7.8.8
   CDP-1,2-dioctadec-11-enoylglycerol + L-Serine -> CMP + H+ + Phosphatidylserine (dioctadec-11-enoyl, n-C18:1)  (cytosol)
   Genes: fig_511145_12_peg_2688_b2585_VBIEscCol129921_2688_

95. Phosphatidylserine decarboxylase (n-C18:1), EC 4.1.1.65
   H+ + Phosphatidylserine (dioctadec-11-enoyl, n-C18:1) -> CO2 + Phosphatidylethanolamine (dioctadec-11-enoyl, n-C18:1)  (cytosol)
   Genes: fig_511145_12_peg_4294_b4160_VBIEscCol129921_4294_

96. Acylphosphatase (C18:1)
   H2O + Octadecanoyl-phosphate (n-C18:1) -> 2 H+ + Octadecenoate (n-C18:1) + Phosphate  (cytosol)
   Genes: fig_511145_12_peg_1003_b0968_VBIEscCol129921_1003_

97. 2-acyl-glycerophospho-ethanolamine acyltransferase (n-C18:1)
   2-Acyl-sn-glycero-3-phosphoethanolamine (n-C18:1) + ATP + Octadecenoate (n-C18:1) -> AMP + Phosphatidylethanolamine (dioctadec-11-enoyl, n-C18:1) + Diphosphate  (cytosol)
   Genes: fig_511145_12_peg_2934_b2836_VBIEscCol129921_2934_

98. 2-acyl-glycerophospho-glycerol acyltransferase (n-C18:1)
   2-Acyl-sn-glycero-3-phosphoglycerol (n-C18:1) + ATP + Octadecenoate (n-C18:1) -> AMP + Phosphatidylglycerol (dioctadec-11-enoyl, n-C18:1) + Diphosphate  (cytosol)
   Genes: fig_511145_12_peg_2934_b2836_VBIEscCol129921_2934_

99. Aldose reductase (acetol)
   Acetol + H+ + Nicotinamide adenine dinucleotide - reduced -> (R)-Propane-1,2-diol + Nicotinamide adenine dinucleotide  (cytosol)
   Genes: fig_511145_12_peg_4067_b3945_VBIEscCol129921_4067_

100. Glycerophosphodiester phosphodiesterase (Glycerophosphocholine), EC 3.1.4.2, 3.1.4.46
   Sn-Glycero-3-phosphocholine + H2O -> Choline + Glycerol 3-phosphate + H+  (cytosol)
   Genes: fig_511145_12_peg_2328_b2239_VBIEscCol129921_2328_ or fig_511145_12_peg_3546_b3449_VBIEscCol129921_3546_

101. Glycerol-3-phosphate acyltransferase (C12:0), EC 2.3.1.15
   Dodecanoyl-ACP (n-C12:0ACP) + Glycerol 3-phosphate -> 1-dodecanoyl-sn-glycerol 3-phosphate + Acyl carrier protein  (cytosol)
   Genes: fig_511145_12_peg_1137_b1094_VBIEscCol129921_1137_ or fig_511145_12_peg_4158_b4041_VBIEscCol129921_4158_ or (fig_511145_12_peg_1137_b1094_VBIEscCol129921_1137_ and fig_511145_12_peg_4158_b4041_VBIEscCol129921_4158_)

102. Glycerol-3-phosphate acyltransferase (C14:0), EC 2.3.1.15
   Glycerol 3-phosphate + Myristoyl-ACP (n-C14:0ACP) -> 1-tetradecanoyl-sn-glycerol 3-phosphate + Acyl carrier protein  (cytosol)
   Genes: fig_511145_12_peg_1137_b1094_VBIEscCol129921_1137_ or fig_511145_12_peg_4158_b4041_VBIEscCol129921_4158_ or (fig_511145_12_peg_1137_b1094_VBIEscCol129921_1137_ and fig_511145_12_peg_4158_b4041_VBIEscCol129921_4158_)

103. Glycerol-3-phosphate acyltransferase (C14:1), EC 2.3.1.15
   Glycerol 3-phosphate + Cis-tetradec-7-enoyl-[acyl-carrier protein] (n-C14:1) -> 1-tetradec-7-enoyl-sn-glycerol 3-phosphate + Acyl carrier protein  (cytosol)
   Genes: fig_511145_12_peg_1137_b1094_VBIEscCol129921_1137_ or fig_511145_12_peg_4158_b4041_VBIEscCol129921_4158_ or (fig_511145_12_peg_1137_b1094_VBIEscCol129921_1137_ and fig_511145_12_peg_4158_b4041_VBIEscCol129921_4158_)

104. Glycerol-3-phosphate acyltransferase (C16:0), EC 2.3.1.15
   Glycerol 3-phosphate + Palmitoyl-ACP (n-C16:0ACP) -> 1-hexadecanoyl-sn-glycerol 3-phosphate + Acyl carrier protein  (cytosol)
   Genes: fig_511145_12_peg_1137_b1094_VBIEscCol129921_1137_ or fig_511145_12_peg_4158_b4041_VBIEscCol129921_4158_ or (fig_511145_12_peg_1137_b1094_VBIEscCol129921_1137_ and fig_511145_12_peg_4158_b4041_VBIEscCol129921_4158_)

105. Glycerol-3-phosphate acyltransferase (C16:1), EC 2.3.1.15
   Glycerol 3-phosphate + Cis-hexadec-9-enoyl-[acyl-carrier protein] (n-C16:1) -> 1-hexadec-9-enoyl-sn-glycerol 3-phosphate + Acyl carrier protein  (cytosol)
   Genes: fig_511145_12_peg_1137_b1094_VBIEscCol129921_1137_ or fig_511145_12_peg_4158_b4041_VBIEscCol129921_4158_ or (fig_511145_12_peg_1137_b1094_VBIEscCol129921_1137_ and fig_511145_12_peg_4158_b4041_VBIEscCol129921_4158_)

106. Glycerol-3-phosphate acyltransferase (C18:0), EC 2.3.1.15
   Glycerol 3-phosphate + Octadecanoyl-ACP (n-C18:0ACP) -> 1-octadecanoyl-sn-glycerol 3-phosphate + Acyl carrier protein  (cytosol)
   Genes: fig_511145_12_peg_1137_b1094_VBIEscCol129921_1137_ or fig_511145_12_peg_4158_b4041_VBIEscCol129921_4158_ or (fig_511145_12_peg_1137_b1094_VBIEscCol129921_1137_ and fig_511145_12_peg_4158_b4041_VBIEscCol129921_4158_)

107. Glycerol-3-phosphate acyltransferase (C18:1), EC 2.3.1.15
   Glycerol 3-phosphate + Cis-octadec-11-enoyl-[acyl-carrier protein] (n-C18:1) -> 1-octadec-11-enoyl-sn-glycerol 3-phosphate + Acyl carrier protein  (cytosol)
   Genes: fig_511145_12_peg_1137_b1094_VBIEscCol129921_1137_ or fig_511145_12_peg_4158_b4041_VBIEscCol129921_4158_ or (fig_511145_12_peg_1137_b1094_VBIEscCol129921_1137_ and fig_511145_12_peg_4158_b4041_VBIEscCol129921_4158_)

108. Glycerol-3-phosphate dehydrogenase (NAD), EC 1.1.1.8, 1.1.1.94
   Glycerol 3-phosphate + Nicotinamide adenine dinucleotide <-> Dihydroxyacetone phosphate + H+ + Nicotinamide adenine dinucleotide - reduced  (cytosol)
   Genes: fig_511145_12_peg_2752_b2660_VBIEscCol129921_2752_

109. Glycerophosphodiester phosphodiesterase (Glycerophosphocholine), EC 3.1.4.2, 3.1.4.46
   Sn-Glycero-3-phosphocholine + H2O -> Choline + Glycerol 3-phosphate + H+  (periplasm)
   Genes: fig_511145_12_peg_2328_b2239_VBIEscCol129921_2328_

110. Glycerophosphodiester phosphodiesterase (Glycerophosphoserine), EC 3.1.4.46
   Glycerophosphoserine + H2O -> Glycerol 3-phosphate + H+ + L-Serine  (cytosol)
   Genes: fig_511145_12_peg_2328_b2239_VBIEscCol129921_2328_ or fig_511145_12_peg_3546_b3449_VBIEscCol129921_3546_

111. Glycerophosphodiester phosphodiesterase (Glycerophosphoserine), EC 3.1.4.46
   Glycerophosphoserine + H2O -> Glycerol 3-phosphate + H+ + L-Serine  (periplasm)
   Genes: fig_511145_12_peg_2328_b2239_VBIEscCol129921_2328_

112. Glycerophosphodiester phosphodiesterase (Glycerophosphoinositol), EC 3.1.4.44
   Sn-Glycero-3-phospho-1-inositol + H2O -> Glycerol 3-phosphate + H+ + Myo-Inositol  (cytosol)
   Genes: fig_511145_12_peg_2328_b2239_VBIEscCol129921_2328_ or fig_511145_12_peg_3546_b3449_VBIEscCol129921_3546_